One subsystem of GCF_039521305.1 (pascalaldo/bigg_models_data), a genome-scale metabolic model of an organism or community that the file does not name: 6 reactions and 11 genes.
The model file names no subsystems; reactions are grouped by the subsystem or pathway that their identifiers have in BiGG, VMH, KEGG or MetaCyc, so a group may be only a fragment of its pathway.

reaction | equation | compartment | EC | gene rule | PMID
Acetyl-CoA C-acetyltransferase | 2 Acetyl-CoA ⇌ Acetoacetyl-CoA + CoA | cytosol | 2.3.1.9 | CLOINNGCF_039521305_02290 or CLOINNGCF_039521305_02295 | -
Acetyl-CoA carboxylase | Acetyl-CoA + ATP + Bicarbonate → ADP + H+ + Malonyl CoA + Phosphate | cytosol | 6.4.1.2 | CLOINNGCF_039521305_00265 or CLOINNGCF_039521305_00270 or (CLOINNGCF_039521305_00255 and CLOINNGCF_039521305_00260) or (CLOINNGCF_039521305_00255 and CLOINNGCF_039521305_00265) or (CLOINNGCF_039521305_00255 and CLOINNGCF_039521305_00270) or (CLOINNGCF_039521305_00260 and CLOINNGCF_039521305_00265 and CLOINNGCF_039521305_00270) or (CLOINNGCF_039521305_00255 and CLOINNGCF_039521305_00260 and CLOINNGCF_039521305_00265 and CLOINNGCF_039521305_00270) or (CLOINNGCF_039521305_00255 and CLOINNGCF_039521305_00260 and CLOINNGCF_039521305_00265 and CLOINNGCF_039521305_16390) or (CLOINNGCF_039521305_00260 and CLOINNGCF_039521305_00265 and CLOINNGCF_039521305_00270 and CLOINNGCF_039521305_16390) | -
Acyl-CoA dehydrogenase (decanoyl-CoA) | Decanoyl-CoA (n-C10:0CoA) + FAD ⇌ Trans-Dec-2-enoyl-CoA + FADH2 | cytosol | 1.3.99.3 | - | -
3-hydroxyacyl-CoA dehydrogenase (acetoacetyl-CoA) | (S)-3-Hydroxybutanoyl-CoA + NAD+ → Acetoacetyl-CoA + H+ + NADH | cytosol | 1.1.1.35 | CLOINNGCF_039521305_02315 | -
Acyl-CoA dehydrogenase (butanoyl-CoA) | Butanoyl-CoA + FAD → Crotonoyl-CoA + FADH2 | cytosol | 1.3.3.6, 1.3.8.1, 1.3.8.7, 1.3.99.-, 1.3.99.3 | - | -
Acyl-CoA dehydrogenase (butanoyl-CoA) | Crotonoyl-CoA + FADH2 → Butanoyl-CoA + FAD | cytosol | - | CLOINNGCF_039521305_02300 or CLOINNGCF_039521305_02305 or CLOINNGCF_039521305_02310 | -

Subsystem: Membrane Lipid Metabolism